MAG4 (Sahak212/metabolic_models): succinate to chytochrome c oxidase via cytochrome c6
Organism: an organism or community that the file does not name
6 reactions and 3 genes.

- Fumarate + Menaquinol 8 -> Succinate + Menaquinone 8 in the cytosol. fumarate reductase (EC 1.3.5.1), encoded by (contig_2_332101_333807 or contig_4_202055_200385) and contig_3_155249_153459.
- Succinate + Ubiquinone-8 -> Fumarate + Ubiquinol-8 in the cytosol. fumarate reductase complex (i.e. FRD, involved in anaerobic respiration, repressed in aerobic respiration) (EC 1.3.5.1), encoded by contig_2_332101_333807 or contig_4_202055_200385.
- Fumarate + 2-Demethylmenaquinol 8 -> Succinate + 2-Demethylmenaquinone 8 in the cytosol. fumarate reductase (EC 1.3.5.1), encoded by (contig_2_332101_333807 or contig_4_202055_200385) and contig_3_155249_153459.
- Succinate + Ubiquinone-6 -> Fumarate + Ubiquinol-6 in the cytosol. Succinic dehydrogenase (EC 1.3.5.1), encoded by contig_2_332101_333807 or contig_4_202055_200385.
- Fumarate [cytosol] + mql7 [extracellular space] <-> Succinate [cytosol] + Menaquinone 7 [extracellular space]. succinate dehydrogenase (menaquinol 7:0 proton) (EC 1.3.5.1), encoded by (contig_2_332101_333807 or contig_4_202055_200385) and contig_3_155249_153459.
- Fumarate [cytosol] + methymenaquinol 7 [extracellular space] -> Succinate [cytosol] + methylmenaquinone 7 [extracellular space]. succinate dehydrogenase (methylmenaquinol 7: 0proton) (EC 1.3.5.1), encoded by (contig_2_332101_333807 or contig_4_202055_200385) and contig_3_155249_153459.